177416.18 (emmamglass/Bacterial_Pathogens_GENRE_Database): Glutathione metabolism
Organism: Francisella tularensis subsp. tularensis SCHU S4
11 reactions and 12 genes.
The model file names no subsystems; reactions are grouped by the subsystem or pathway that their identifiers have in BiGG, VMH, KEGG or MetaCyc, so a group may be only a fragment of its pathway.
Gene identifiers with a prefix, such as ftu:FTT_0431, appear to be sequence matches in KEGG and can belong to other species.

reaction | equation | compartment | EC | gene rule | PMID
S-adenosylmethioninamine:cadaverine 3-aminopropyltransferase | Cadaverine + S-Adenosylmethioninamine <-> Aminopropylcadaverine + H+ + 5-Methylthioadenosine | cytosol | 2.5.1.16 | ftu:FTT_0431 | -
Isocitrate Dehydrogenase (Nadp+) | NADP + Isocitrate -> NADPH + CO2 + 2-Oxoglutarate | cytosol | 1.1.1.42 | ftu:FTT_1526c | -
(5-Glutamyl)-peptide:amino-acid 5-glutamyltransferase | R-S-Glutathione + H2O <-> R-S-Cysteinylglycine + L-Glutamate | cytosol | 2.3.2.2 | ftu:FTT_1181c | -
Gamma-Glutamylcysteine Synthetase | ATP + L-Glutamate + L-Cysteine -> ADP + Phosphate + H+ + gamma-Glutamylcysteine | cytosol | 6.3.2.2 | ftu:FTT_0367c or fre:Franean1_2292 | -
Glutathione Synthase | gamma-Glutamylcysteine + ATP + Glycine -> ADP + Phosphate + GSH + H+ | cytosol | 6.3.2.3 | ftu:FTT_0926 | -
GLUTATHIONE PEROXIDASE 6 | H2O2 + 2 GSH -> 2 H2O + Oxidized glutathione | cytosol | 1.11.1.9 | ftu:FTT_0733 | -
Glutathione Reductase (Nadph) | NADPH + H+ + Oxidized glutathione <-> NADP + 2 GSH | cytosol | 1.6.4.2, 1.8.1.7 | ftu:FTT_0955c | -
Glutathione:L-Amino-Acid 5-Glutamyltransferase | GSH + L-Amino acid <-> (5-L-Glutamyl)-L-amino acid + Cys-Gly | cytosol | 2.3.2.2 | ftu:FTT_1181c | -
L-cysteinylglycine dipeptidase | Cys-Gly + H2O <-> Glycine + L-Cysteine | cytosol | 3.4.11.1, 3.4.11.2, 3.4.11.23 | ftu:FTT_1793c or fha:CDV26_11670 or ftu:FTT_1094c or ftu:FTT_1318c | -
Cytosol Aminopeptidase | R-S-Cysteinylglycine + H2O <-> R-S-Alanine + Glycine | cytosol | 3.4.11.1, 3.4.11.2, 3.4.11.23 | ftu:FTT_1793c or fha:CDV26_11670 or ftu:FTT_1094c or ftu:FTT_1318c | -
Glutathione Gamma-Glutamylaminopeptidase | H2O + GSH <-> L-Glutamate + Cys-Gly | cytosol | 2.3.2.2, 3.4.19.13 | ftu:FTT_1181c | -

Genes: ftu:FTT_1793c, fha:CDV26_11670, ftu:FTT_1094c, ftu:FTT_1318c, ftu:FTT_0733, ftu:FTT_0431, ftu:FTT_1526c, ftu:FTT_0955c, ftu:FTT_0926, ftu:FTT_0367c, fre:Franean1_2292, ftu:FTT_1181c